TRUNC_070 (petemeng/metagenomics-best-practices): glycolysis II (from fructose 6-phosphate)
Organism: an organism or community that the file does not name
19 reactions and 5 genes.

1. 2-phospho-D-glycerate hydro-lyase (phosphoenolpyruvate-forming) (rxn00459_c0), EC 4.2.1.11
   2-Phospho-D-glycerate <-> H2O + Phosphoenolpyruvate  (cytosol)
   Genes: TRUNC_070__k141_16170_6

2. ATP:pyruvate 2-O-phosphotransferase (rxn00148_c0), EC 2.7.1.40
   H+ + ADP + Phosphoenolpyruvate -> Pyruvate + ATP  (cytosol)
   Genes: TRUNC_070__k141_55353_15

3. GTP:pyruvate 2-O-phosphotransferase (rxn00304_c0), EC 2.7.1.40
   H+ + Phosphoenolpyruvate + GDP -> Pyruvate + GTP  (cytosol)
   Genes: TRUNC_070__k141_55353_15

4. CTP:pyruvate 2-O-phosphotransferase (rxn00411_c0), EC 2.7.1.40
   H+ + Phosphoenolpyruvate + CDP -> Pyruvate + CTP  (cytosol)
   Genes: TRUNC_070__k141_55353_15

5. UTP:pyruvate 2-O-phosphotransferase (rxn00460_c0), EC 2.7.1.40
   H+ + UDP + Phosphoenolpyruvate -> Pyruvate + UTP  (cytosol)
   Genes: TRUNC_070__k141_55353_15

6. ITP:pyruvate 2-O-phosphotransferase (rxn00517_c0), EC 2.7.1.40
   H+ + Phosphoenolpyruvate + IDP -> Pyruvate + ITP  (cytosol)
   Genes: TRUNC_070__k141_55353_15

7. dATP:pyruvate 2-O-phosphotransferase (rxn00840_c0), EC 2.7.1.40
   H+ + Phosphoenolpyruvate + dADP -> Pyruvate + dATP  (cytosol)
   Genes: TRUNC_070__k141_55353_15

8. dGTP:pyruvate 2-O-phosphotransferase (rxn01354_c0), EC 2.7.1.40
   H+ + Phosphoenolpyruvate + dGDP -> Pyruvate + dGTP  (cytosol)
   Genes: TRUNC_070__k141_55353_15

9. NTP:pyruvate O2-phosphotransferase (rxn01667_c0), EC 2.7.1.40
   H+ + Phosphoenolpyruvate + NDP -> Pyruvate + NTP  (cytosol)
   Genes: TRUNC_070__k141_55353_15

10. D-fructose-1,6-bisphosphate D-glyceraldehyde-3-phosphate-lyase (glycerone-phosphate-forming) (rxn00786_c0), EC 4.1.2.13
   D-fructose-1,6-bisphosphate <-> Glycerone-phosphate + Glyceraldehyde3-phosphate  (cytosol)
   Genes: TRUNC_070__k141_55353_16

11. Sedoheptulose 1,7-bisphosphate D-glyceraldehyde-3-phosphate-lyase (rxn01334_c0), EC 4.1.2.13
   Sedoheptulose 1,7-bisphosphate <-> Glycerone-phosphate + D-Erythrose4-phosphate  (cytosol)
   Genes: TRUNC_070__k141_55353_16

12. D-Fructose 1-phosphate D-glyceraldehyde-3-phosphate-lyase (rxn01870_c0), EC 4.1.2.13
   D-fructose-1-phosphate <-> Glycerone-phosphate + D-Glyceraldehyde  (cytosol)
   Genes: TRUNC_070__k141_55353_16

13. beta-D-fructose-1,6-bisphosphate D-glyceraldehyde-3-phosphate-lyase (glycerone-phosphate-forming) (rxn15116_c0), EC 4.1.2.13
   1,6-di-O-phosphonato-beta-D-fructofuranose <-> Glycerone-phosphate + Glyceraldehyde3-phosphate  (cytosol)
   Genes: TRUNC_070__k141_55353_16

14. D-Glyceraldehyde-3-phosphate:NAD+ oxidoreductase(phosphorylating) (rxn00781_c0), EC 1.2.1.12
   Phosphate + NAD + Glyceraldehyde3-phosphate <-> H+ + NADH + 1,3-Bisphospho-D-glycerate  (cytosol)
   Genes: TRUNC_070__k141_55353_13

15. ATP:3-phospho-D-glycerate 1-phosphotransferase (rxn01100_c0), EC 2.7.2.3
   ATP + 3-Phosphoglycerate <-> ADP + 1,3-Bisphospho-D-glycerate  (cytosol)
   Genes: TRUNC_070__k141_55353_14

16. 3-phospho-D-glycerate 1,2-phosphomutase (rxn01216_c0), EC 5.4.2.11
   H+ + 1,3-Bisphospho-D-glycerate -> DPG  (cytosol)

17. 2,3-bisphospho-D-glycerate 2-phosphohydrolase (rxn01104_c0), EC 5.4.2.11
   H2O + DPG -> 2 H+ + Phosphate + 3-Phosphoglycerate  (cytosol)

18. 2-Phospho-D-glycerate 2,3-phosphomutase (rxn01106_c0), EC 5.4.2.11
   2-Phospho-D-glycerate <-> 3-Phosphoglycerate  (cytosol)

19. 3-Phospho-D-erythronate hydro-lyase (rxn02936_c0), EC 4.2.1.11
   3-Phospho-D-erythronate <-> H2O + Phosphoenol-4-deoxy-3-tetrulosonate  (cytosol)
   Genes: TRUNC_070__k141_16170_6